akk_GCF_018847135.1 (Zhangjyfree/fast-mic-manuscript): inosine-5'-phosphate biosynthesis I
Organism: an organism or community that the file does not name
6 reactions and 4 genes.

- Adenylosuccinate <=> AMP + Fumarate in the cytosol. N6-(1,2-dicarboxyethyl)AMP AMP-lyase (fumarate-forming) (EC 4.3.2.2), encoded by NZ_CP072025_1_2261.
- SAICAR <=> H+ + Fumarate + AICAR in the cytosol. 1-(5'-Phosphoribosyl)-5-amino-4-(N-succinocarboxamide)-imidazole AMP-lyase (EC 4.3.2.2), encoded by NZ_CP072025_1_2261.
- 10-Formyltetrahydrofolate + AICAR <=> Tetrahydrofolate + FAICAR in the cytosol. 10-Formyltetrahydrofolate:5'-phosphoribosyl-5-amino-4-imidazolecarboxamide formyltransferase (EC 2.1.2.3), encoded by NZ_CP072025_1_1344.
- H2O + IMP <=> FAICAR in the cytosol. IMP 1,2-hydrolase (decyclizing) (EC 3.5.4.10), encoded by NZ_CP072025_1_1344.
- ATP + H2CO3 + AIR => Phosphate + H+ + ADP + 5'-Phosphoribosyl-4-carboxy-5-aminoimidazole in the cytosol. NCAIR synthetase and NCAIR mutase, encoded by NZ_CP072025_1_1767.
- ATP + L-Aspartate + 5'-Phosphoribosyl-4-carboxy-5-aminoimidazole => Phosphate + H+ + ADP + SAICAR in the cytosol. 1-(5-Phosphoribosyl)-5-amino-4-carboxyimidazole:L-aspartate ligase (ADP-forming) (EC 6.3.2.6), encoded by NZ_CP072025_1_604.